One subsystem of SRR9205666.asm1 (Gibbons-Lab/2021_microbiome_course_data), a genome-scale metabolic model of an organism or community that the file does not name: 9 reactions and 6 genes.
The model file names no subsystems; reactions are grouped by the subsystem or pathway that their identifiers have in BiGG, VMH, KEGG or MetaCyc, so a group may be only a fragment of its pathway.

- Acetate + ATP → Acetyl adenylate + Diphosphate in the cytosol. Acetate CoA ligase AMP-forming, encoded by k141_30_4.
- Acetyl adenylate + CoA ⇌ Acetyl-CoA + AMP in the cytosol. Acetyl adenylate CoA ligase AMP-forming, encoded by k141_30_4.
- D-Glucose ⇌ Beta-D-Glucose in the cytosol. Alpha-D-Glucose 1-epimerase, encoded by k141_60_52.
- ATP + Beta-D-Glucose → ADP + Beta D glucose 6 phosphate + H+ in the cytosol. ATP D-glucose 6-phosphotransferase, encoded by k141_35_30.
- Alpha D-glucose ⇌ D-Glucose in the cytosol. Aldose 1-epimerase (EC 5.1.3.3), encoded by k141_26_7. MetaNetX MNXR137960.
- ATP + D-Glucose → ADP + D-Glucose 6-phosphate + H+ in the cytosol. Hexokinase (D-glucose:ATP), encoded by k141_35_30.
- ATP + D-Fructose → ADP + D-Fructose 6-phosphate + H+ in the cytosol. Hexokinase (D-fructose:ATP), encoded by k141_48_89.
- ATP + Deamino-NAD+ + Ammonium → AMP + NAD+ + Diphosphate + H+ in the cytosol. NAD synthase (nh3), encoded by k141_37_34.
- ATP + D-Ribose → ADP + Alpha-D-Ribose 5-phosphate + H+ in the cytosol. Ribokinase reversible, encoded by k141_48_89.

Subsystem: Carbohydrate Metabolism